AGORA2 Mycobacterium abscessus 4S 0206: Nucleotide salvage pathway
Organism: Mycobacterium abscessus 4S 0206
4 reactions and 4 genes.
Reactions are grouped by the subsystem they have in other AGORA2 strains.

1. Adenine Phosphoribosyltransferase (ADPT), EC 2.4.2.7, 2.4.2.8
   Adenine + 5-Phospho-alpha-D-ribose 1-diphosphate → AMP + Diphosphate  (cytoplasm)
   Genes: HJ80_RS10395

2. Guanine Phosphoribosyltransferase (GUAPRT), EC 2.4.2.22, 2.4.2.7, 2.4.2.8
   Guanine + 5-Phospho-alpha-D-ribose 1-diphosphate → GMP + Diphosphate  (cytoplasm)
   Genes: HJ80_RS13055

3. Hypoxanthine Phosphoribosyltransferase (Hypoxanthine) (HXPRT), EC 2.4.2.8
   Hypoxanthine + 5-Phospho-alpha-D-ribose 1-diphosphate → IMP + Diphosphate  (cytoplasm)
   Genes: HJ80_RS13055

4. uracil phosphoribosyltransferase (UPPRT), EC 2.4.2.9
   5-Phospho-alpha-D-ribose 1-diphosphate + uracil → Diphosphate + UMP  (cytoplasm)
   Genes: (HJ80_RS06350 or HJ80_RS10615) and HJ80_RS10615

Genes: HJ80_RS10395, HJ80_RS13055, HJ80_RS06350, HJ80_RS10615